Andres (Talon-Jost/SynCom): fatty acid biosynthesis initiation (type I)
Organism: an organism or community that the file does not name
35 reactions and 41 genes.

- ATP + H2CO3 + Acetyl-CoA → Phosphate + H+ + ADP + Malonyl-CoA in the cytosol. Acetyl-CoA:carbon-dioxide ligase (ADP-forming) (EC 6.4.1.2), encoded by (gnl_DSMZ_unitig_0_quiver_consensus_1344600_1345541 or gnl_DSMZ_unitig_0_quiver_consensus_4566761_4568365 or gnl_DSMZ_unitig_0_quiver_consensus_4838562_4840055) and (gnl_DSMZ_unitig_0_quiver_consensus_2219596_2220456 or gnl_DSMZ_unitig_0_quiver_consensus_6584022_6583207) and gnl_DSMZ_unitig_0_quiver_consensus_6583192_6582392.
- Malonyl-CoA + ACP → CoA + Malonyl-acyl-carrierprotein- in the cytosol. Malonyl-CoA:[acyl-carrier-protein] S-malonyltransferase (EC 2.3.1.86), encoded by gnl_DSMZ_unitig_0_quiver_consensus_2598392_2596794 or gnl_DSMZ_unitig_0_quiver_consensus_3470051_3471631 or gnl_DSMZ_unitig_0_quiver_consensus_4185976_4184468 or gnl_DSMZ_unitig_0_quiver_consensus_4565180_4563594 or gnl_DSMZ_unitig_0_quiver_consensus_5260070_5258406 or gnl_DSMZ_unitig_0_quiver_consensus_5481612_5480776 or gnl_DSMZ_unitig_0_quiver_consensus_5873916_5872237 or gnl_DSMZ_unitig_0_quiver_consensus_835956_836534.
- H+ + Octanoyl-ACP + Malonyl-acyl-carrierprotein- → CO2 + 3-oxodecanoyl-acp + ACP in the cytosol. Octanoyl-[acyl-carrier protein]:malonyl-[acyl-carrier-protein] C-acyltransferase (decarboxylating) (EC 2.3.1.86), encoded by gnl_DSMZ_unitig_0_quiver_consensus_1908170_1906956 or gnl_DSMZ_unitig_0_quiver_consensus_1968596_1969837 or gnl_DSMZ_unitig_0_quiver_consensus_2598392_2596794 or gnl_DSMZ_unitig_0_quiver_consensus_3470051_3471631 or gnl_DSMZ_unitig_0_quiver_consensus_3985814_3987070 or gnl_DSMZ_unitig_0_quiver_consensus_4185976_4184468 or gnl_DSMZ_unitig_0_quiver_consensus_4565180_4563594 or gnl_DSMZ_unitig_0_quiver_consensus_5260070_5258406 or gnl_DSMZ_unitig_0_quiver_consensus_545906_544686 or gnl_DSMZ_unitig_0_quiver_consensus_5873916_5872237 or gnl_DSMZ_unitig_0_quiver_consensus_835956_836534.
- H+ + NADPH + 3-oxodecanoyl-acp → NADP + (R)-3-Hydroxydecanoyl-[acyl-carrier protein] in the cytosol. (3R)-3-Hydroxydecanoyl-[acyl-carrier-protein]:NADP+ oxidoreductase (EC 2.3.1.86), encoded by gnl_DSMZ_unitig_0_quiver_consensus_1967312_1968049 or gnl_DSMZ_unitig_0_quiver_consensus_2598392_2596794 or gnl_DSMZ_unitig_0_quiver_consensus_3470051_3471631 or gnl_DSMZ_unitig_0_quiver_consensus_4185976_4184468 or gnl_DSMZ_unitig_0_quiver_consensus_4565180_4563594 or gnl_DSMZ_unitig_0_quiver_consensus_5260070_5258406 or gnl_DSMZ_unitig_0_quiver_consensus_5873916_5872237 or gnl_DSMZ_unitig_0_quiver_consensus_835956_836534.
- (R)-3-Hydroxydecanoyl-[acyl-carrier protein] ⇌ H2O + (2E)-Decenoyl-[acp] in the cytosol. (3R)-3-Hydroxybutanoyl-[acyl-carrier-protein] hydro-lyase (EC 2.3.1.86), encoded by gnl_DSMZ_unitig_0_quiver_consensus_1337740_1338132 or gnl_DSMZ_unitig_0_quiver_consensus_1908697_1908185 or gnl_DSMZ_unitig_0_quiver_consensus_2598392_2596794 or gnl_DSMZ_unitig_0_quiver_consensus_3470051_3471631 or gnl_DSMZ_unitig_0_quiver_consensus_4185976_4184468 or gnl_DSMZ_unitig_0_quiver_consensus_4565180_4563594 or gnl_DSMZ_unitig_0_quiver_consensus_5260070_5258406 or gnl_DSMZ_unitig_0_quiver_consensus_5873916_5872237 or gnl_DSMZ_unitig_0_quiver_consensus_835956_836534.
- H+ + NADH + (2E)-Decenoyl-[acp] → NAD + Decanoyl-ACP in the cytosol. Decanoyl-[acyl-carrier protein]:malonyl-CoA C-acyltransferase(decarboxylating, oxoacyl- and enoyl-reducing) (EC 2.3.1.86), encoded by gnl_DSMZ_unitig_0_quiver_consensus_2598392_2596794 or gnl_DSMZ_unitig_0_quiver_consensus_2883828_2885018 or gnl_DSMZ_unitig_0_quiver_consensus_3470051_3471631 or gnl_DSMZ_unitig_0_quiver_consensus_4185976_4184468 or gnl_DSMZ_unitig_0_quiver_consensus_4565180_4563594 or gnl_DSMZ_unitig_0_quiver_consensus_5260070_5258406 or gnl_DSMZ_unitig_0_quiver_consensus_5873916_5872237 or gnl_DSMZ_unitig_0_quiver_consensus_835956_836534.
- H+ + Decanoyl-ACP + Malonyl-acyl-carrierprotein- → CO2 + 3-oxododecanoyl-acp + ACP in the cytosol. Decanoyl-[acyl-carrier protein]:malonyl-[acyl-carrier-protein] C-acyltransferase (decarboxylating) (EC 2.3.1.86), encoded by gnl_DSMZ_unitig_0_quiver_consensus_1908170_1906956 or gnl_DSMZ_unitig_0_quiver_consensus_1968596_1969837 or gnl_DSMZ_unitig_0_quiver_consensus_2598392_2596794 or gnl_DSMZ_unitig_0_quiver_consensus_3470051_3471631 or gnl_DSMZ_unitig_0_quiver_consensus_3985814_3987070 or gnl_DSMZ_unitig_0_quiver_consensus_4185976_4184468 or gnl_DSMZ_unitig_0_quiver_consensus_4565180_4563594 or gnl_DSMZ_unitig_0_quiver_consensus_5260070_5258406 or gnl_DSMZ_unitig_0_quiver_consensus_545906_544686 or gnl_DSMZ_unitig_0_quiver_consensus_5873916_5872237 or gnl_DSMZ_unitig_0_quiver_consensus_835956_836534.
- NADP + D-3-Hydroxydodecanoyl-[acp] ⇌ H+ + NADPH + 3-oxododecanoyl-acp in the cytosol. (3R)-3-Hydroxydodecanoyl-[acyl-carrier-protein]:NADP+ oxidoreductase (EC 2.3.1.86), encoded by gnl_DSMZ_unitig_0_quiver_consensus_1967312_1968049 or gnl_DSMZ_unitig_0_quiver_consensus_2598392_2596794 or gnl_DSMZ_unitig_0_quiver_consensus_3470051_3471631 or gnl_DSMZ_unitig_0_quiver_consensus_4185976_4184468 or gnl_DSMZ_unitig_0_quiver_consensus_4565180_4563594 or gnl_DSMZ_unitig_0_quiver_consensus_5260070_5258406 or gnl_DSMZ_unitig_0_quiver_consensus_5873916_5872237 or gnl_DSMZ_unitig_0_quiver_consensus_835956_836534.
- Acetyl-CoA + ACP ⇌ CoA + Acetyl-ACP in the cytosol. acetyl-CoA:[acyl-carrier-protein] S-acetyltransferase (EC 2.3.1.38), encoded by (gnl_DSMZ_unitig_0_quiver_consensus_2932272_2935331 or gnl_DSMZ_unitig_0_quiver_consensus_3419041_3422097 or gnl_DSMZ_unitig_0_quiver_consensus_4711756_4708244 or gnl_DSMZ_unitig_0_quiver_consensus_4716292_4713167 or gnl_DSMZ_unitig_0_quiver_consensus_4720954_4717688 or gnl_DSMZ_unitig_0_quiver_consensus_4730790_4727614 or gnl_DSMZ_unitig_0_quiver_consensus_4822891_4819673) and (gnl_DSMZ_unitig_0_quiver_consensus_3383549_3393055 or gnl_DSMZ_unitig_0_quiver_consensus_3386798_3393154 or gnl_DSMZ_unitig_0_quiver_consensus_3388073_3397105 or gnl_DSMZ_unitig_0_quiver_consensus_3393302_3400600 or gnl_DSMZ_unitig_0_quiver_consensus_3403093_3409359 or gnl_DSMZ_unitig_0_quiver_consensus_3409498_3415758 or gnl_DSMZ_unitig_0_quiver_consensus_3410824_3419649 or gnl_DSMZ_unitig_0_quiver_consensus_3422829_3429188 or gnl_DSMZ_unitig_0_quiver_consensus_3429357_3436112 or gnl_DSMZ_unitig_0_quiver_consensus_4727494_4717817 or gnl_DSMZ_unitig_0_quiver_consensus_4738548_4730836 or gnl_DSMZ_unitig_0_quiver_consensus_4830643_4822946).
- H+ + Malonyl-acyl-carrierprotein- + Acetyl-ACP → CO2 + Acetoacetyl-ACP + ACP in the cytosol. Acyl-[acyl-carrier-protein]:malonyl-[acyl-carrier-protein] C-acyltransferase (decarboxylating) (EC 2.3.1.86), encoded by gnl_DSMZ_unitig_0_quiver_consensus_1908170_1906956 or gnl_DSMZ_unitig_0_quiver_consensus_1968596_1969837 or gnl_DSMZ_unitig_0_quiver_consensus_2598392_2596794 or gnl_DSMZ_unitig_0_quiver_consensus_3470051_3471631 or gnl_DSMZ_unitig_0_quiver_consensus_3985814_3987070 or gnl_DSMZ_unitig_0_quiver_consensus_4185976_4184468 or gnl_DSMZ_unitig_0_quiver_consensus_4565180_4563594 or gnl_DSMZ_unitig_0_quiver_consensus_5260070_5258406 or gnl_DSMZ_unitig_0_quiver_consensus_545906_544686 or gnl_DSMZ_unitig_0_quiver_consensus_5873916_5872237 or gnl_DSMZ_unitig_0_quiver_consensus_835956_836534.
- NADP + (R)-3-Hydroxybutanoyl-[acyl-carrier protein] ⇌ H+ + NADPH + Acetoacetyl-ACP in the cytosol. (3R)-3-Hydroxybutanoyl-[acyl-carrier protein]:NADP+ oxidoreductase (EC 2.3.1.86), encoded by gnl_DSMZ_unitig_0_quiver_consensus_1967312_1968049 or gnl_DSMZ_unitig_0_quiver_consensus_2598392_2596794 or gnl_DSMZ_unitig_0_quiver_consensus_3470051_3471631 or gnl_DSMZ_unitig_0_quiver_consensus_4185976_4184468 or gnl_DSMZ_unitig_0_quiver_consensus_4565180_4563594 or gnl_DSMZ_unitig_0_quiver_consensus_5260070_5258406 or gnl_DSMZ_unitig_0_quiver_consensus_5873916_5872237 or gnl_DSMZ_unitig_0_quiver_consensus_835956_836534.
- H+ + NADPH + (2E)-Decenoyl-[acp] → NADP + Decanoyl-ACP in the cytosol. Decanoyl-[acyl-carrier protein]:malonyl-CoA C-acyltransferase(decarboxylating, oxoacyl- and enoyl-reducing and thioester-hydrolysing) (EC 2.3.1.86, 2.3.1.85), encoded by gnl_DSMZ_unitig_0_quiver_consensus_2598392_2596794 or gnl_DSMZ_unitig_0_quiver_consensus_3470051_3471631 or gnl_DSMZ_unitig_0_quiver_consensus_4185976_4184468 or gnl_DSMZ_unitig_0_quiver_consensus_4565180_4563594 or gnl_DSMZ_unitig_0_quiver_consensus_5260070_5258406 or gnl_DSMZ_unitig_0_quiver_consensus_5873916_5872237 or gnl_DSMZ_unitig_0_quiver_consensus_835956_836534.
- H+ + Myristoyl-ACP + Malonyl-acyl-carrierprotein- → CO2 + 3-oxohexadecanoyl-acp + ACP in the cytosol. Tetradecanoyl-[acyl-carrier protein]:malonyl-[acyl-carrier-protein] C-acyltransferase (decarboxylating) (EC 2.3.1.86), encoded by gnl_DSMZ_unitig_0_quiver_consensus_1908170_1906956 or gnl_DSMZ_unitig_0_quiver_consensus_1968596_1969837 or gnl_DSMZ_unitig_0_quiver_consensus_2598392_2596794 or gnl_DSMZ_unitig_0_quiver_consensus_3470051_3471631 or gnl_DSMZ_unitig_0_quiver_consensus_3985814_3987070 or gnl_DSMZ_unitig_0_quiver_consensus_4185976_4184468 or gnl_DSMZ_unitig_0_quiver_consensus_4565180_4563594 or gnl_DSMZ_unitig_0_quiver_consensus_5260070_5258406 or gnl_DSMZ_unitig_0_quiver_consensus_545906_544686 or gnl_DSMZ_unitig_0_quiver_consensus_5873916_5872237 or gnl_DSMZ_unitig_0_quiver_consensus_835956_836534.
- NADP + R-3-hydroxypalmitoyl-acyl-carrierprotein- ⇌ H+ + NADPH + 3-oxohexadecanoyl-acp in the cytosol. (3R)-3-Hydroxypalmitoyl-[acyl-carrier-protein]:NADP+ oxidoreductase (EC 2.3.1.86), encoded by gnl_DSMZ_unitig_0_quiver_consensus_1967312_1968049 or gnl_DSMZ_unitig_0_quiver_consensus_2598392_2596794 or gnl_DSMZ_unitig_0_quiver_consensus_3470051_3471631 or gnl_DSMZ_unitig_0_quiver_consensus_4185976_4184468 or gnl_DSMZ_unitig_0_quiver_consensus_4565180_4563594 or gnl_DSMZ_unitig_0_quiver_consensus_5260070_5258406 or gnl_DSMZ_unitig_0_quiver_consensus_5873916_5872237 or gnl_DSMZ_unitig_0_quiver_consensus_835956_836534.
- H+ + Dodecanoyl-ACP + Malonyl-acyl-carrierprotein- → CO2 + 3-oxotetradecanoyl-acp + ACP in the cytosol. dodecanoyl-[acyl-carrier-protein]:malonyl-[acyl-carrier-protein] C-acyltransferase (decarboxylating) (EC 2.3.1.86), encoded by gnl_DSMZ_unitig_0_quiver_consensus_1908170_1906956 or gnl_DSMZ_unitig_0_quiver_consensus_1968596_1969837 or gnl_DSMZ_unitig_0_quiver_consensus_2598392_2596794 or gnl_DSMZ_unitig_0_quiver_consensus_3470051_3471631 or gnl_DSMZ_unitig_0_quiver_consensus_3985814_3987070 or gnl_DSMZ_unitig_0_quiver_consensus_4185976_4184468 or gnl_DSMZ_unitig_0_quiver_consensus_4565180_4563594 or gnl_DSMZ_unitig_0_quiver_consensus_5260070_5258406 or gnl_DSMZ_unitig_0_quiver_consensus_545906_544686 or gnl_DSMZ_unitig_0_quiver_consensus_5873916_5872237 or gnl_DSMZ_unitig_0_quiver_consensus_835956_836534.
- NADP + HMA ⇌ H+ + NADPH + 3-oxotetradecanoyl-acp in the cytosol. (3R)-3-Hydroxytetradecanoyl-[acyl-carrier-protein]:NADP+ oxidoreductase (EC 2.3.1.86), encoded by gnl_DSMZ_unitig_0_quiver_consensus_1967312_1968049 or gnl_DSMZ_unitig_0_quiver_consensus_2598392_2596794 or gnl_DSMZ_unitig_0_quiver_consensus_3470051_3471631 or gnl_DSMZ_unitig_0_quiver_consensus_4185976_4184468 or gnl_DSMZ_unitig_0_quiver_consensus_4565180_4563594 or gnl_DSMZ_unitig_0_quiver_consensus_5260070_5258406 or gnl_DSMZ_unitig_0_quiver_consensus_5873916_5872237 or gnl_DSMZ_unitig_0_quiver_consensus_835956_836534.
- H+ + Butyryl-ACP + Malonyl-acyl-carrierprotein- → CO2 + 3-Oxohexanoyl-[acp] + ACP in the cytosol. butyryl-[acyl-carrier protein]:malonyl-[acyl-carrier-protein] C-acyltransferase (decarboxylating) (EC 2.3.1.86), encoded by gnl_DSMZ_unitig_0_quiver_consensus_1908170_1906956 or gnl_DSMZ_unitig_0_quiver_consensus_1968596_1969837 or gnl_DSMZ_unitig_0_quiver_consensus_2598392_2596794 or gnl_DSMZ_unitig_0_quiver_consensus_3470051_3471631 or gnl_DSMZ_unitig_0_quiver_consensus_3985814_3987070 or gnl_DSMZ_unitig_0_quiver_consensus_4185976_4184468 or gnl_DSMZ_unitig_0_quiver_consensus_4565180_4563594 or gnl_DSMZ_unitig_0_quiver_consensus_5260070_5258406 or gnl_DSMZ_unitig_0_quiver_consensus_545906_544686 or gnl_DSMZ_unitig_0_quiver_consensus_5873916_5872237 or gnl_DSMZ_unitig_0_quiver_consensus_835956_836534.
- NADP + D-3-Hydroxyhexanoyl-[acp] ⇌ H+ + NADPH + 3-Oxohexanoyl-[acp] in the cytosol. (3R)-3-Hydroxyhexanoyl-[acyl-carrier-protein]:NADP+ oxidoreductase (EC 2.3.1.86), encoded by gnl_DSMZ_unitig_0_quiver_consensus_1967312_1968049 or gnl_DSMZ_unitig_0_quiver_consensus_2598392_2596794 or gnl_DSMZ_unitig_0_quiver_consensus_3470051_3471631 or gnl_DSMZ_unitig_0_quiver_consensus_4185976_4184468 or gnl_DSMZ_unitig_0_quiver_consensus_4565180_4563594 or gnl_DSMZ_unitig_0_quiver_consensus_5260070_5258406 or gnl_DSMZ_unitig_0_quiver_consensus_5873916_5872237 or gnl_DSMZ_unitig_0_quiver_consensus_835956_836534.
- H+ + Hexanoyl-ACP + Malonyl-acyl-carrierprotein- → CO2 + 3-oxooctanoyl-acp + ACP in the cytosol. hexanoyl-[acyl-carrier protein]:malonyl-[acyl-carrier-protein] C-acyltransferase (decarboxylating) (EC 2.3.1.86), encoded by gnl_DSMZ_unitig_0_quiver_consensus_1908170_1906956 or gnl_DSMZ_unitig_0_quiver_consensus_1968596_1969837 or gnl_DSMZ_unitig_0_quiver_consensus_2598392_2596794 or gnl_DSMZ_unitig_0_quiver_consensus_3470051_3471631 or gnl_DSMZ_unitig_0_quiver_consensus_3985814_3987070 or gnl_DSMZ_unitig_0_quiver_consensus_4185976_4184468 or gnl_DSMZ_unitig_0_quiver_consensus_4565180_4563594 or gnl_DSMZ_unitig_0_quiver_consensus_5260070_5258406 or gnl_DSMZ_unitig_0_quiver_consensus_545906_544686 or gnl_DSMZ_unitig_0_quiver_consensus_5873916_5872237 or gnl_DSMZ_unitig_0_quiver_consensus_835956_836534.
- NADP + (R)-3-Hydroxyoctanoyl-[acyl-carrier protein] ⇌ H+ + NADPH + 3-oxooctanoyl-acp in the cytosol. (3R)-3-Hydroxyoctanoyl-[acyl-carrier-protein]:NADP+ oxidoreductase (EC 2.3.1.86), encoded by gnl_DSMZ_unitig_0_quiver_consensus_1967312_1968049 or gnl_DSMZ_unitig_0_quiver_consensus_2598392_2596794 or gnl_DSMZ_unitig_0_quiver_consensus_3470051_3471631 or gnl_DSMZ_unitig_0_quiver_consensus_4185976_4184468 or gnl_DSMZ_unitig_0_quiver_consensus_4565180_4563594 or gnl_DSMZ_unitig_0_quiver_consensus_5260070_5258406 or gnl_DSMZ_unitig_0_quiver_consensus_5873916_5872237 or gnl_DSMZ_unitig_0_quiver_consensus_835956_836534.
- H+ + NADH + But-2-enoyl-[acyl-carrier protein] → NAD + Butyryl-ACP in the cytosol. Butyryl-[acyl-carrier protein]:malonyl-CoA C-acyltransferase(decarboxylating, oxoacyl- and enoyl-reducing) (EC 2.3.1.86), encoded by gnl_DSMZ_unitig_0_quiver_consensus_2598392_2596794 or gnl_DSMZ_unitig_0_quiver_consensus_2883828_2885018 or gnl_DSMZ_unitig_0_quiver_consensus_3470051_3471631 or gnl_DSMZ_unitig_0_quiver_consensus_4185976_4184468 or gnl_DSMZ_unitig_0_quiver_consensus_4565180_4563594 or gnl_DSMZ_unitig_0_quiver_consensus_5260070_5258406 or gnl_DSMZ_unitig_0_quiver_consensus_5873916_5872237 or gnl_DSMZ_unitig_0_quiver_consensus_835956_836534.
- H+ + NADH + (2E)-Dodecenoyl-[acp] → NAD + Dodecanoyl-ACP in the cytosol. Dodecanoyl-[acyl-carrier protein]:malonyl-CoA C-acyltransferase(decarboxylating, oxoacyl- and enoyl-reducing) (EC 2.3.1.86), encoded by gnl_DSMZ_unitig_0_quiver_consensus_2598392_2596794 or gnl_DSMZ_unitig_0_quiver_consensus_2883828_2885018 or gnl_DSMZ_unitig_0_quiver_consensus_3470051_3471631 or gnl_DSMZ_unitig_0_quiver_consensus_4185976_4184468 or gnl_DSMZ_unitig_0_quiver_consensus_4565180_4563594 or gnl_DSMZ_unitig_0_quiver_consensus_5260070_5258406 or gnl_DSMZ_unitig_0_quiver_consensus_5873916_5872237 or gnl_DSMZ_unitig_0_quiver_consensus_835956_836534.
- D-3-Hydroxyhexanoyl-[acp] ⇌ H2O + (2E)-Hexenoyl-[acp] in the cytosol. (3R)-3-Hydroxybutanoyl-[acyl-carrier-protein] hydro-lyase (EC 2.3.1.86), encoded by gnl_DSMZ_unitig_0_quiver_consensus_1337740_1338132 or gnl_DSMZ_unitig_0_quiver_consensus_1908697_1908185 or gnl_DSMZ_unitig_0_quiver_consensus_2598392_2596794 or gnl_DSMZ_unitig_0_quiver_consensus_3470051_3471631 or gnl_DSMZ_unitig_0_quiver_consensus_4185976_4184468 or gnl_DSMZ_unitig_0_quiver_consensus_4565180_4563594 or gnl_DSMZ_unitig_0_quiver_consensus_5260070_5258406 or gnl_DSMZ_unitig_0_quiver_consensus_5873916_5872237 or gnl_DSMZ_unitig_0_quiver_consensus_835956_836534.
- H+ + NADH + (2E)-Hexenoyl-[acp] → NAD + Hexanoyl-ACP in the cytosol. Hexanoyl-[acyl-carrier protein]:malonyl-CoA C-acyltransferase(decarboxylating, oxoacyl- and enoyl-reducing) (EC 2.3.1.86), encoded by gnl_DSMZ_unitig_0_quiver_consensus_2598392_2596794 or gnl_DSMZ_unitig_0_quiver_consensus_2883828_2885018 or gnl_DSMZ_unitig_0_quiver_consensus_3470051_3471631 or gnl_DSMZ_unitig_0_quiver_consensus_4185976_4184468 or gnl_DSMZ_unitig_0_quiver_consensus_4565180_4563594 or gnl_DSMZ_unitig_0_quiver_consensus_5260070_5258406 or gnl_DSMZ_unitig_0_quiver_consensus_5873916_5872237 or gnl_DSMZ_unitig_0_quiver_consensus_835956_836534.
- H+ + NADPH + (2E)-Hexenoyl-[acp] → NADP + Hexanoyl-ACP in the cytosol. Hexanoyl-[acyl-carrier protein]:oxoacyl- and enoyl-reducing and thioester-hydrolysing) (EC 2.3.1.86, 2.3.1.85), encoded by gnl_DSMZ_unitig_0_quiver_consensus_2598392_2596794 or gnl_DSMZ_unitig_0_quiver_consensus_3470051_3471631 or gnl_DSMZ_unitig_0_quiver_consensus_4185976_4184468 or gnl_DSMZ_unitig_0_quiver_consensus_4565180_4563594 or gnl_DSMZ_unitig_0_quiver_consensus_5260070_5258406 or gnl_DSMZ_unitig_0_quiver_consensus_5873916_5872237 or gnl_DSMZ_unitig_0_quiver_consensus_835956_836534.
- R-3-hydroxypalmitoyl-acyl-carrierprotein- ⇌ H2O + (2E)-Hexadecenoyl-[acp] in the cytosol. (3R)-3-Hydroxypalmitoyl-[acyl-carrier-protein] hydro-lyase (EC 2.3.1.86), encoded by gnl_DSMZ_unitig_0_quiver_consensus_1337740_1338132 or gnl_DSMZ_unitig_0_quiver_consensus_1908697_1908185 or gnl_DSMZ_unitig_0_quiver_consensus_2598392_2596794 or gnl_DSMZ_unitig_0_quiver_consensus_3470051_3471631 or gnl_DSMZ_unitig_0_quiver_consensus_4185976_4184468 or gnl_DSMZ_unitig_0_quiver_consensus_4565180_4563594 or gnl_DSMZ_unitig_0_quiver_consensus_5260070_5258406 or gnl_DSMZ_unitig_0_quiver_consensus_5873916_5872237 or gnl_DSMZ_unitig_0_quiver_consensus_835956_836534.
- H+ + NADH + (2E)-Hexadecenoyl-[acp] → NAD + hexadecanoyl-acp in the cytosol. Hexadecanoyl-[acyl-carrier protein]:malonyl-CoA C-acyltransferase(decarboxylating, oxoacyl- and enoyl-reducing) (EC 2.3.1.86), encoded by gnl_DSMZ_unitig_0_quiver_consensus_2598392_2596794 or gnl_DSMZ_unitig_0_quiver_consensus_2883828_2885018 or gnl_DSMZ_unitig_0_quiver_consensus_3470051_3471631 or gnl_DSMZ_unitig_0_quiver_consensus_4185976_4184468 or gnl_DSMZ_unitig_0_quiver_consensus_4565180_4563594 or gnl_DSMZ_unitig_0_quiver_consensus_5260070_5258406 or gnl_DSMZ_unitig_0_quiver_consensus_5873916_5872237 or gnl_DSMZ_unitig_0_quiver_consensus_835956_836534.
- H+ + NADPH + (2E)-Hexadecenoyl-[acp] → NADP + hexadecanoyl-acp in the cytosol. Hexadecanoyl-[acyl-carrier protein:malonyl-CoA C-acyltransferase(decarboxylating, oxoacyl- and enoyl-reducing and thioester-hydrolysing) (EC 2.3.1.86, 2.3.1.85), encoded by gnl_DSMZ_unitig_0_quiver_consensus_2598392_2596794 or gnl_DSMZ_unitig_0_quiver_consensus_3470051_3471631 or gnl_DSMZ_unitig_0_quiver_consensus_4185976_4184468 or gnl_DSMZ_unitig_0_quiver_consensus_4565180_4563594 or gnl_DSMZ_unitig_0_quiver_consensus_5260070_5258406 or gnl_DSMZ_unitig_0_quiver_consensus_5873916_5872237 or gnl_DSMZ_unitig_0_quiver_consensus_835956_836534.
- (R)-3-Hydroxyoctanoyl-[acyl-carrier protein] → H2O + (2E)-Octenoyl-[acp] in the cytosol. (3R)-3-Hydroxybutanoyl-[acyl-carrier-protein] hydro-lyase (EC 2.3.1.86), encoded by gnl_DSMZ_unitig_0_quiver_consensus_1337740_1338132 or gnl_DSMZ_unitig_0_quiver_consensus_1908697_1908185 or gnl_DSMZ_unitig_0_quiver_consensus_2598392_2596794 or gnl_DSMZ_unitig_0_quiver_consensus_3470051_3471631 or gnl_DSMZ_unitig_0_quiver_consensus_4185976_4184468 or gnl_DSMZ_unitig_0_quiver_consensus_4565180_4563594 or gnl_DSMZ_unitig_0_quiver_consensus_5260070_5258406 or gnl_DSMZ_unitig_0_quiver_consensus_5873916_5872237 or gnl_DSMZ_unitig_0_quiver_consensus_835956_836534.
- H+ + NADH + (2E)-Octenoyl-[acp] → NAD + Octanoyl-ACP in the cytosol. Octanoyl-[acyl-carrier protein]:malonyl-CoA C-acyltransferase(decarboxylating, oxoacyl- and enoyl-reducing) (EC 2.3.1.86), encoded by gnl_DSMZ_unitig_0_quiver_consensus_2598392_2596794 or gnl_DSMZ_unitig_0_quiver_consensus_2883828_2885018 or gnl_DSMZ_unitig_0_quiver_consensus_3470051_3471631 or gnl_DSMZ_unitig_0_quiver_consensus_4185976_4184468 or gnl_DSMZ_unitig_0_quiver_consensus_4565180_4563594 or gnl_DSMZ_unitig_0_quiver_consensus_5260070_5258406 or gnl_DSMZ_unitig_0_quiver_consensus_5873916_5872237 or gnl_DSMZ_unitig_0_quiver_consensus_835956_836534.
- H+ + NADPH + (2E)-Octenoyl-[acp] → NADP + Octanoyl-ACP in the cytosol. Octanoyl-[acyl-carrier protein]:malonyl-CoA C-acyltransferase(decarboxylating, oxoacyl- and enoyl-reducing and thioester-hydrolysing) (EC 2.3.1.86, 2.3.1.85), encoded by gnl_DSMZ_unitig_0_quiver_consensus_2598392_2596794 or gnl_DSMZ_unitig_0_quiver_consensus_3470051_3471631 or gnl_DSMZ_unitig_0_quiver_consensus_4185976_4184468 or gnl_DSMZ_unitig_0_quiver_consensus_4565180_4563594 or gnl_DSMZ_unitig_0_quiver_consensus_5260070_5258406 or gnl_DSMZ_unitig_0_quiver_consensus_5873916_5872237 or gnl_DSMZ_unitig_0_quiver_consensus_835956_836534.
- HMA ⇌ H2O + (2E)-Tetradecenoyl-[acp] in the cytosol. (3R)-3-Hydroxypalmitoyl-[acyl-carrier-protein] hydro-lyase (EC 2.3.1.86), encoded by gnl_DSMZ_unitig_0_quiver_consensus_1337740_1338132 or gnl_DSMZ_unitig_0_quiver_consensus_1908697_1908185 or gnl_DSMZ_unitig_0_quiver_consensus_2598392_2596794 or gnl_DSMZ_unitig_0_quiver_consensus_3470051_3471631 or gnl_DSMZ_unitig_0_quiver_consensus_4185976_4184468 or gnl_DSMZ_unitig_0_quiver_consensus_4565180_4563594 or gnl_DSMZ_unitig_0_quiver_consensus_5260070_5258406 or gnl_DSMZ_unitig_0_quiver_consensus_5873916_5872237 or gnl_DSMZ_unitig_0_quiver_consensus_835956_836534.
- H+ + NADH + (2E)-Tetradecenoyl-[acp] → NAD + Myristoyl-ACP in the cytosol. Tetradecanoyl-[acyl-carrier protein]:malonyl-CoA C-acyltransferase(decarboxylating, oxoacyl- and enoyl-reducing) (EC 2.3.1.86), encoded by gnl_DSMZ_unitig_0_quiver_consensus_2598392_2596794 or gnl_DSMZ_unitig_0_quiver_consensus_2883828_2885018 or gnl_DSMZ_unitig_0_quiver_consensus_3470051_3471631 or gnl_DSMZ_unitig_0_quiver_consensus_4185976_4184468 or gnl_DSMZ_unitig_0_quiver_consensus_4565180_4563594 or gnl_DSMZ_unitig_0_quiver_consensus_5260070_5258406 or gnl_DSMZ_unitig_0_quiver_consensus_5873916_5872237 or gnl_DSMZ_unitig_0_quiver_consensus_835956_836534.
- H+ + NADPH + (2E)-Tetradecenoyl-[acp] → NADP + Myristoyl-ACP in the cytosol. Tetradecanoyl-[acyl-carrier protein]:malonyl-CoA C-acyltransferase(decarboxylating, oxoacyl- and enoyl-reducing and thioester-hydrolysing) (EC 2.3.1.86, 2.3.1.85), encoded by gnl_DSMZ_unitig_0_quiver_consensus_2598392_2596794 or gnl_DSMZ_unitig_0_quiver_consensus_3470051_3471631 or gnl_DSMZ_unitig_0_quiver_consensus_4185976_4184468 or gnl_DSMZ_unitig_0_quiver_consensus_4565180_4563594 or gnl_DSMZ_unitig_0_quiver_consensus_5260070_5258406 or gnl_DSMZ_unitig_0_quiver_consensus_5873916_5872237 or gnl_DSMZ_unitig_0_quiver_consensus_835956_836534.
- H+ + NADPH + (2E)-Dodecenoyl-[acp] → NADP + Dodecanoyl-ACP in the cytosol. Dodecanoyl-[acyl-carrier protein]: malonyl-CoA C-acyltransferase(decarboxylating, oxoacyl- and enoyl-reducing and thioester-hydrolysing) (EC 2.3.1.86, 2.3.1.85), encoded by gnl_DSMZ_unitig_0_quiver_consensus_2598392_2596794 or gnl_DSMZ_unitig_0_quiver_consensus_3470051_3471631 or gnl_DSMZ_unitig_0_quiver_consensus_4185976_4184468 or gnl_DSMZ_unitig_0_quiver_consensus_4565180_4563594 or gnl_DSMZ_unitig_0_quiver_consensus_5260070_5258406 or gnl_DSMZ_unitig_0_quiver_consensus_5873916_5872237 or gnl_DSMZ_unitig_0_quiver_consensus_835956_836534.